Shewanella_baltica_S5_bc05_testmultiplegenomes (TheMEMOLab/SalmonMicrobialGenomeAtlas_SMGA): Carbon fixation in photosynthetic organisms
Organism: Shewanella baltica
4 reactions and 4 genes.
The model file names no subsystems; reactions are grouped by the subsystem or pathway that their identifiers have in BiGG, VMH, KEGG or MetaCyc, so a group may be only a fragment of its pathway.

1. D fructose 6 phosphate D erythrose 4 phosphate lyase adding phosphate acetyl phosphate forming (R_rxn00548), EC 4.1.2.22
   Phosphate + D-Fructose 6-phosphate <-> H2O + Acetyl phosphate + D-Erythrose 4-phosphate  (cytosol)
   Genes: Shewanella_baltica_S5_bc05__testmultiplegenomes.RAST.CDS.3381

2. D Fructose 6 phosphate D glyceraldehyde 3 phosphate glycolaldehyde transferase (R_rxn00785), EC 2.2.1.1
   D-Fructose 6-phosphate + Glyceraldehyde 3-phosphate <-> D-Erythrose 4-phosphate + D-Xylulose 5-phosphate  (cytosol)
   Genes: Shewanella_baltica_S5_bc05__testmultiplegenomes.RAST.CDS.846

3. Sedoheptulose 1 7 bisphosphate D glyceraldehyde 3 phosphate lyase (R_rxn01334), EC 4.1.2.-, 4.1.2.13
   Sedoheptulose 1,7-bisphosphate <-> D-Erythrose 4-phosphate + Dihydroxyacetone phosphate  (cytosol)
   Genes: Shewanella_baltica_S5_bc05__testmultiplegenomes.RAST.CDS.849

4. ATP D ribulose 5 phosphate 1 phosphotransferase (R_rxn01111), EC 2.7.1.19
   ATP + D-Ribulose 5-phosphate -> H+ + ADP + D-Ribulose 1,5-bisphosphate  (cytosol)
   Genes: Shewanella_baltica_S5_bc05__testmultiplegenomes.RAST.CDS.3658

Genes: Shewanella_baltica_S5_bc05__testmultiplegenomes.RAST.CDS.3381, Shewanella_baltica_S5_bc05__testmultiplegenomes.RAST.CDS.846, Shewanella_baltica_S5_bc05__testmultiplegenomes.RAST.CDS.3658, Shewanella_baltica_S5_bc05__testmultiplegenomes.RAST.CDS.849